Urea cycle in Escherichia coli 2756500
Subsystem of AGORA2 Escherichia coli 2756500, a genome-scale metabolic model of Escherichia coli 2756500, version 2.01. It holds 9 reactions and 19 genes.

1. N-acetylglutamate synthase (ACGS), EC 2.3.1.1
   Acetyl-CoA + L-glutamate → N-acetyl-L-glutamate(2-) + CoA + H+  (cytosol)
   Genes: 1116012.3.3311_1.peg

2. Acetylornithine deacetylase, reversible (ACODAr), EC 3.5.1.14, 3.5.1.16
   N(2)-acetyl-L-ornithine + H2O ⇌ Acetate + Ornithine  (cytosol)
   Genes: 1116012.3.1620_14.peg or 1116012.3.2071_10.peg or 1116012.3.3126_14.peg or 1116012.3.4052_8.peg

3. Glycine Amidinotransferase, Cytosolic (GLYAMDTRc), EC 2.1.4.1
   L-arginine + Glycine ⇌ guanidinoacetic acid + Ornithine  (cytosol)
   Genes: EC2756500_RS01450 or EC2756500_RS05885 or WP_001389213.1 or EC2756500_RS23970

4. ornithine carbamoyltransferase (OCBT), EC 2.1.3.3
   Carbamoyl phosphate + Ornithine ⇌ L-citrulline + H+ + phosphate  (cytosol)
   Genes: 1116012.3.5024_21.peg

5. Ornithine Decarboxylase (ORNDC), EC 4.1.1.17
   H+ + Ornithine → CO2 + Putrescine  (cytosol)
   Genes: (EC2756500_RS04875 or EC2756500_RS17785 or WP_000839764.1) or (WP_001120707.1 or EC2756500_RS17035)

6. Spermidine Synthase (SPMS), EC 2.5.1.16
   S-Adenosylmethioninamine + Putrescine → 5-Methylthioadenosine + H+ + Spermidine  (cytosol)
   Genes: EC2756500_RS02025 or WP_001613795.1

7. N-acetyl-g-glutamyl-phosphate reductase (AGPR), EC 1.2.1.38
   2-acetamido-5-oxopentanoate + NADP+ + phosphate ⇌ N-acetyl-L-gamma-glutamyl phosphate(3-) + H+ + NADPH  (cytosol)
   Genes: 1116012.3.4697.peg

8. L-Glutamate 5-Semialdehyde Dehydratase (Spontaneous) (G5SADs)
   L-Glutamate 5-semialdehyde → 1-Pyrroline-5-carboxylate + H2O + H+  (cytosol)

9. L-Glutamine:Pyruvate Aminotransferase (r0156), EC 2.6.1.15
   L-glutamine + Pyruvate → 2-oxoglutaramate + L-alanine  (cytosol)
   Genes: WP_001729947.1

Genes: 1116012.3.3311_1.peg, 1116012.3.1620_14.peg, 1116012.3.2071_10.peg, 1116012.3.3126_14.peg, 1116012.3.4052_8.peg, 1116012.3.4697.peg, EC2756500_RS01450, EC2756500_RS05885, WP_001389213.1, EC2756500_RS23970, 1116012.3.5024_21.peg, EC2756500_RS04875, EC2756500_RS17785, WP_000839764.1, WP_001120707.1, EC2756500_RS17035, EC2756500_RS02025, WP_001613795.1, WP_001729947.1